One subsystem of The Consensus Genome-Scale Metabolic Model of Yeast (SystemsBioinformatics/pub-data), a genome-scale metabolic model of Saccharomyces cerevisiae S288C: 281 reactions and 220 genes (part 1 of 2).

1. 2-deoxy-D-arabino-heptulosonate 7-phosphate synthetase, EC 2.5.1.54
   D-erythrose 4-phosphate + H2O + phosphoenolpyruvate → 7-phospho-2-dehydro-3-deoxy-D-arabino-heptonic acid + phosphate  (mitochondrion)
   Genes: ARO3 or ARO4

2. 2-oxo-4-methyl-3-carboxypentanoate decarboxylation, EC 2.6.1.42
   (2S)-2-isopropyl-3-oxosuccinate + H+ → 4-methyl-2-oxopentanoate + carbon dioxide  (cytoplasm)
   Genes: BAT2

3. 4-methyl-2-oxopentanoate decarboxylase, EC 4.1.1.-
   4-methyl-2-oxopentanoate + H+ → 3-methylbutanal + carbon dioxide  (cytoplasm)
   Genes: THI3
   Note: NOTES: MetaNetX ID curated (PR #220)

4. aldehyde dehydrogenase (isoamyl alcohol, NAD), EC 1.1.1.-, 1.1.1.1, 1.1.1.284
   3-methylbutanal + H+ + NADH → isoamylol + NAD  (cytoplasm)
   Genes: ADH5 or SFA1 or ADH1
   Note: NOTES: MetaNetX ID curated (PR #220)

5. aldehyde dehydrogenase (isoamyl alcohol, NADP), EC 1.1.1.2
   3-methylbutanal + H+ + NADPH → isoamylol + NADP(+)  (cytoplasm)
   Genes: ADH7 or ADH6
   Note: NOTES: MetaNetX ID curated (PR #220)

6. aldehyde dehydrogenase (acetaldehyde, NADP), EC 1.2.1.4
   acetaldehyde + H2O + NADP(+) → acetate + 2 H+ + NADPH  (cytoplasm)
   Genes: ALD6

7. acetyl-CoA synthetase, EC 6.2.1.1
   acetate + ATP + coenzyme A → acetyl-CoA + AMP + diphosphate  (cytoplasm)
   Genes: ACS1 or ACS2

8. acetyl-CoA C-acetyltransferase, EC 2.3.1.9
   2 acetyl-CoA ⇌ acetoacetyl-CoA + coenzyme A  (cytoplasm)
   Genes: ERG10

9. hydroxymethylglutaryl CoA synthase, EC 2.3.3.10
   acetoacetyl-CoA + acetyl-CoA + H2O → 3-hydroxy-3-methylglutaryl-CoA + coenzyme A + H+  (cytoplasm)
   Genes: ERG13
   Note: NOTES: alternative MetaNetX ID MNXR100660 (PR #220)

10. hydroxymethylglutaryl CoA reductase, EC 1.1.1.34
   3-hydroxy-3-methylglutaryl-CoA + 2 H+ + 2 NADPH → (R)-mevalonate + coenzyme A + 2 NADP(+)  (cytoplasm)
   Genes: HMG2 or HMG1
   Note: NOTES: alternative MetaNetX ID MNXR100659 (PR #220)

11. mevalonate kinase (atp), EC 2.7.1.36
   (R)-mevalonate + ATP → (R)-5-phosphomevalonic acid + ADP + H+  (cytoplasm)
   Genes: ERG12

12. phosphomevalonate kinase, EC 2.7.4.2
   (R)-5-phosphomevalonic acid + ATP → (R)-5-diphosphomevalonic acid + ADP  (cytoplasm)
   Genes: ERG8

13. mevalonate pyrophoshate decarboxylase, EC 4.1.1.33
   (R)-5-diphosphomevalonic acid + ATP → ADP + carbon dioxide + isopentenyl diphosphate + phosphate  (cytoplasm)
   Genes: MVD1

14. dimethylallyltranstransferase, EC 2.5.1.1, 2.5.1.10
   isopentenyl diphosphate + prenyl diphosphate(3-) → diphosphate + geranyl diphosphate  (cytoplasm)
   Genes: ERG20

15. geranyltranstransferase, EC 2.5.1.1, 2.5.1.10
   geranyl diphosphate + isopentenyl diphosphate → farnesyl diphosphate + diphosphate  (cytoplasm)
   Genes: ERG20

16. farnesyltranstransferase, EC 2.5.1.-, 2.5.1.1, 2.5.1.10, 2.5.1.29
   farnesyl diphosphate + isopentenyl diphosphate → geranylgeranyl diphosphate + diphosphate  (cytoplasm)
   Genes: BTS1

17. squalene synthase, EC 2.5.1.21
   2 farnesyl diphosphate + H+ + NADPH → 2 diphosphate + NADP(+) + squalene  (cytoplasm)
   Genes: ERG9

18. aldehyde dehydrogenase (indole-3-acetaldehyde, NADP), EC 1.2.1.4
   H2O + indol-3-ylacetaldehyde + NADP(+) → 2 H+ + indole-3-acetate + NADPH  (cytoplasm)
   Genes: ALD6

19. C-3 sterol dehydrogenase, EC 1.1.1.170
   NADP(+) + zymosterol intermediate 1c → carbon dioxide + NADPH + zymosterol intermediate 2  (cytoplasm)
   Genes: ERG26
   Note: NOTES: model.S(601,210) curated (PR #222)

20. C-3 sterol keto reductase (zymosterol), EC 1.1.1.270
   H+ + NADPH + zymosterol intermediate 2 → NADP(+) + zymosterol  (cytoplasm)
   Genes: ERG27

21. glucose 6-phosphate dehydrogenase, EC 1.1.1.49
   D-glucose 6-phosphate + NADP(+) → 6-O-phosphono-D-glucono-1,5-lactone + H+ + NADPH  (cytoplasm)
   Genes: ZWF1

22. 6-phosphogluconolactonase, EC 3.1.1.31
   6-O-phosphono-D-glucono-1,5-lactone + H2O → 6-phospho-D-gluconate + H+  (cytoplasm)
   Genes: SOL4 or SOL3

23. phosphogluconate dehydrogenase, EC 1.1.1.44
   6-phospho-D-gluconate + NADP(+) → carbon dioxide + D-ribulose 5-phosphate + NADPH  (cytoplasm)
   Genes: GND2 or GND1

24. ribose-5-phosphate isomerase, EC 5.3.1.6
   D-ribulose 5-phosphate ⇌ ribose-5-phosphate  (cytoplasm)
   Genes: RKI1

25. phosphopentomutase, EC 5.4.2.2, 5.4.2.7
   alpha-D-ribose 1-phosphate(2-) ⇌ ribose-5-phosphate  (cytoplasm)
   Genes: PGM1 or PGM2 or PRM15

26. phosphoribosylpyrophosphate synthetase, EC 2.7.6.1
   ATP + ribose-5-phosphate → AMP + H+ + PRPP  (cytoplasm)
   Genes: (PRS1 and PRS2) or (PRS1 and PRS3) or (PRS1 and PRS4) or (PRS2 and PRS5) or (PRS4 and PRS5)

27. anthranilate phosphoribosyltransferase, EC 2.4.2.18
   anthranilate + PRPP → diphosphate + N-(5-phospho-beta-D-ribosyl)anthranilate  (cytoplasm)
   Genes: TRP4

28. phosphoribosylanthranilate isomerase, EC 5.3.1.24
   N-(5-phospho-beta-D-ribosyl)anthranilate → 1-(2-carboxyphenylamino)-1-deoxy-D-ribulose 5-phosphate  (cytoplasm)
   Genes: TRP1

29. indole-3-glycerol-phosphate synthase, EC 4.1.1.48, 4.1.3.27
   1-(2-carboxyphenylamino)-1-deoxy-D-ribulose 5-phosphate + H+ → 1-C-(indol-3-yl)glycerol 3-phosphate + carbon dioxide + H2O  (cytoplasm)
   Genes: TRP3

30. tryptophan synthase (indoleglycerol phosphate), EC 4.2.1.20
   1-C-(indol-3-yl)glycerol 3-phosphate + L-serine → glyceraldehyde 3-phosphate + H2O + L-tryptophan  (cytoplasm)
   Genes: TRP5

31. fructose-bisphosphate aldolase, EC 4.1.2.13
   D-fructose 1,6-bisphosphate ⇌ dihydroxyacetone phosphate + glyceraldehyde 3-phosphate  (cytoplasm)
   Genes: FBA1

32. D-fructose 1-phosphate D-glyceraldehyde-3-phosphate-lyase, EC 4.1.2.13
   D-fructose 1-phosphate ⇌ D-glyceraldehyde + dihydroxyacetone phosphate  (cytoplasm)
   Genes: FBA1

33. sedoheptulose 1,7-bisphosphate D-glyceraldehyde-3-phosphate-lyase, EC 4.1.2.13
   sedoheptulose 1,7-bisphosphate ⇌ D-erythrose 4-phosphate + dihydroxyacetone phosphate  (cytoplasm)
   Genes: FBA1

34. triose-phosphate isomerase, EC 5.3.1.1
   dihydroxyacetone phosphate ⇌ glyceraldehyde 3-phosphate  (cytoplasm)
   Genes: TPI1

35. glyceraldehyde-3-phosphate dehydrogenase, EC 1.2.1.12
   glyceraldehyde 3-phosphate + NAD + phosphate ⇌ 1,3-bisphospho-D-glycerate + H+ + NADH  (cytoplasm)
   Genes: TDH3 or TDH1 or TDH2

36. diphosphoglyceromutase, EC 5.4.2.11
   1,3-bisphospho-D-glycerate ⇌ 2,3-bisphospho-D-glyceric acid + H+  (cytoplasm)
   Genes: GPM1

37. phosphoglycerate kinase, EC 2.7.2.3
   1,3-bisphospho-D-glycerate + ADP ⇌ 3-phosphonato-D-glycerate(3-) + ATP  (cytoplasm)
   Genes: PGK1

38. phosphoglycerate dehydrogenase, EC 1.1.1.399, 1.1.1.95
   3-phosphonato-D-glycerate(3-) + NAD → 3-phospho-hydroxypyruvate + H+ + NADH  (cytoplasm)
   Genes: SER3 or SER33

39. phosphoserine transaminase, EC 2.6.1.52
   3-phospho-hydroxypyruvate + L-glutamate → 2-oxoglutarate + 3-phospho-serine  (cytoplasm)
   Genes: SER1

40. 2-aminoadipate transaminase, EC 2.6.1.39, 2.6.1.57, 2.6.1.7
   2-oxoadipic acid + L-glutamate ⇌ 2-oxoglutarate + L-2-aminoadipate  (cytoplasm)
   Genes: YER152C or ARO8 or BNA3

41. L-aminoadipate-semialdehyde dehydrogenase (NADPH), EC 1.2.1.31, 1.2.1.95, 2.7.8.7
   ATP + H+ + L-2-aminoadipate + NADPH → AMP + diphosphate + L-allysine + NADP(+)  (cytoplasm)
   Genes: LYS2 and LYS5

42. saccharopine dehydrogenase (NADP, L-glutamate forming), EC 1.5.1.10
   H+ + L-allysine + L-glutamate + NADPH → H2O + L-saccharopine + NADP(+)  (cytoplasm)
   Genes: LYS9

43. isocitrate dehydrogenase (NADP), EC 1.1.1.42
   isocitrate + NADP(+) ⇌ 2-oxoglutarate + carbon dioxide + NADPH  (cytoplasm)
   Genes: IDP2

44. aspartate transaminase, EC 2.6.1.1
   2-oxoglutarate + L-aspartate ⇌ L-glutamate + oxaloacetate  (cytoplasm)
   Genes: AAT2

45. glutamate 5-kinase, EC 2.7.2.11
   ATP + L-glutamate → ADP + L-gamma-glutamyl phosphate  (cytoplasm)
   Genes: PRO1

46. glutamate-5-semialdehyde dehydrogenase, EC 1.2.1.41
   H+ + L-gamma-glutamyl phosphate + NADPH → L-glutamic 5-semialdehyde + NADP(+) + phosphate  (cytoplasm)
   Genes: PRO2

47. prephenate dehydrogenase (NADP), EC 1.3.1.13
   NADP(+) + prephenate → 3-(4-hydroxyphenyl)pyruvate + carbon dioxide + NADPH  (cytoplasm)
   Genes: TYR1

48. tyrosine transaminase, EC 2.6.1.39, 2.6.1.57
   3-(4-hydroxyphenyl)pyruvate + L-glutamate ⇌ 2-oxoglutarate + L-tyrosine  (cytoplasm)
   Genes: ARO8

49. glutamate synthase (NADH2), EC 1.4.1.14
   2-oxoglutarate + H+ + L-glutamine + NADH → 2 L-glutamate + NAD  (cytoplasm)
   Genes: GLT1 Closed in the default model.

50. histidinol-phosphate transaminase, EC 2.6.1.9
   3-(imidazol-4-yl)-2-oxopropyl dihydrogen phosphate + L-glutamate → 2-oxoglutarate + L-histidinol phosphate  (cytoplasm)
   Genes: HIS5

51. isoleucine transaminase, EC 2.6.1.42
   2-oxoglutarate + L-isoleucine ⇌ (S)-3-methyl-2-oxopentanoate + L-glutamate  (cytoplasm)
   Genes: BAT2

52. 3-methyl-2-oxopentanoate decarboxylase, EC 4.1.1.-, 4.1.1.1, 4.1.1.43, 4.1.1.74
   (S)-3-methyl-2-oxopentanoate + H+ → 2-methylbutanal + carbon dioxide  (cytoplasm)
   Genes: THI3 or PDC6 or PDC1 or PDC5

53. aldehyde dehydrogenase (2-methylbutanol, NAD), EC 1.1.1.-, 1.1.1.1, 1.1.1.284
   2-methylbutanal + H+ + NADH → 2-methylbutanol + NAD  (cytoplasm)
   Genes: ADH5 or SFA1 or ADH1

54. aldehyde dehydrogenase (2-methylbutanol, NADP), EC 1.1.1.-, 1.1.1.2
   2-methylbutanal + H+ + NADPH → 2-methylbutanol + NADP(+)  (cytoplasm)
   Genes: ADH7 or YPR1 or ADH6

55. leucine transaminase, EC 2.6.1.42
   2-oxoglutarate + L-leucine ⇌ 4-methyl-2-oxopentanoate + L-glutamate  (cytoplasm)
   Genes: BAT2

56. phenylalanine transaminase, EC 2.6.1.39, 2.6.1.57
   2-oxoglutarate + L-phenylalanine ⇌ keto-phenylpyruvate + L-glutamate  (cytoplasm)
   Genes: ARO8
   Note: NOTES: MetaNetX ID curated (PR #220)

57. valine transaminase, EC 2.6.1.42
   2-oxoglutarate + L-valine ⇌ 3-methyl-2-oxobutanoate + L-glutamate  (cytoplasm)
   Genes: BAT2

58. 3-methyl-2-oxobutanoate decarboxylase, EC 4.1.1.-, 4.1.1.1, 4.1.1.43, 4.1.1.74
   3-methyl-2-oxobutanoate + H+ → carbon dioxide + isobutyraldehyde  (cytoplasm)
   Genes: PDC6 or PDC1 or PDC5

59. aldehyde dehydrogenase (isobutyl alcohol, NAD), EC 1.1.1.-, 1.1.1.1, 1.1.1.284
   H+ + isobutyraldehyde + NADH → isobutanol + NAD  (cytoplasm)
   Genes: ADH5 or SFA1 or ADH1

60. aldehyde dehydrogenase (isobutyl alcohol, NADP), EC 1.1.1.2
   H+ + isobutyraldehyde + NADPH → isobutanol + NADP(+)  (cytoplasm)
   Genes: ADH7 or ADH6

61. phenylalanine transaminase, EC 2.6.1.58, 2.6.1.7
   L-phenylalanine + pyruvate ⇌ keto-phenylpyruvate + L-alanine  (cytoplasm)
   Genes: ARO9
   Note: NOTES: MetaNetX ID curated (PR #220) | KEGG ID curated (PR #220)

62. alanine glyoxylate aminotransferase, EC 2.6.1.44
   glyoxylate + L-alanine → L-glycine + pyruvate  (cytoplasm)
   Genes: AGX1

63. glycine hydroxymethyltransferase, EC 2.1.2.1
   L-serine + THF ⇌ 5,10-methylenetetrahydrofolate + H2O + L-glycine  (cytoplasm)
   Genes: SHM2
   Note: NOTES: alternative MetaNetX ID MNXR124474 (PR #220)

64. phosphoribosylglycinamidine synthetase, EC 6.3.3.1, 6.3.4.13
   5-phosphoribosylamine + ATP + L-glycine → 5-phospho-ribosyl-glycineamide + ADP + H+ + phosphate  (cytoplasm)
   Genes: ADE57

65. glycinamide ribotide transformylase, EC 2.1.2.2
   10-formyl-THF + 5-phospho-ribosyl-glycineamide → 5'-phosphoribosyl-N-formylglycineamide + H+ + THF  (cytoplasm)
   Genes: ADE8

66. 5'-phosphoribosylformyl glycinamidine synthetase, EC 6.3.5.3
   5'-phosphoribosyl-N-formylglycineamide + ATP + H2O + L-glutamine → 5'-phosphoribosyl-N-formylglycineamidine + ADP + H+ + L-glutamate + phosphate  (cytoplasm)
   Genes: ADE6

67. phopshoribosylaminoimidazole synthetase, EC 6.3.3.1, 6.3.4.13
   5'-phosphoribosyl-N-formylglycineamidine + ATP → 5'-phosphoribosyl-5-aminoimidazole + ADP + H+ + phosphate  (cytoplasm)
   Genes: ADE57
   Note: NOTES: MetaNetX ID curated (PR #220) | alternative MetaNetX ID MNXR108734 (PR #220) | model.S(601,678) curated (PR #222)

68. phosphoribosylaminoimidazolecarboxamide formyltransferase, EC 2.1.2.3, 3.5.4.10
   10-formyl-THF + AICAR ⇌ phosphoribosyl-formamido-carboxamide + THF  (cytoplasm)
   Genes: ADE16 or ADE17

69. inosine monophosphate cyclohydrolase, EC 2.1.2.3, 3.5.4.10
   phosphoribosyl-formamido-carboxamide ⇌ H2O + IMP  (cytoplasm)
   Genes: ADE16 or ADE17

70. pyruvate decarboxylase, EC 4.1.1.-, 4.1.1.1, 4.1.1.43, 4.1.1.74
   H+ + pyruvate → acetaldehyde + carbon dioxide  (cytoplasm)
   Genes: PDC6 or PDC1 or PDC5

71. acetaldehyde condensation, EC 4.1.1.-, 4.1.1.1, 4.1.1.43, 4.1.1.74
   2 acetaldehyde → (R)-acetoin  (cytoplasm)
   Genes: PDC6 or PDC1 or PDC5

72. pyruvate decarboxylase (acetoin-forming), EC 4.1.1.-, 4.1.1.1, 4.1.1.43, 4.1.1.74
   acetaldehyde + H+ + pyruvate → (R)-acetoin + carbon dioxide  (cytoplasm)
   Genes: PDC6 or PDC1 or PDC5

73. alcohol dehydrogenase, (acetaldehyde to ethanol), EC 1.1.1.1
   acetaldehyde + H+ + NADH → ethanol + NAD  (cytoplasm)
   Genes: ADH5 or ADH1

74. alcohol dehydrogenase (ethanol to acetaldehyde), EC 1.1.1.1
   ethanol + NAD → acetaldehyde + H+ + NADH  (cytoplasm)
   Genes: ADH2

75. tyrosine transaminase, EC 2.6.1.57, 2.6.1.7
   3-(4-hydroxyphenyl)pyruvate + L-alanine ⇌ L-tyrosine + pyruvate  (cytoplasm)
   Genes: ARO9

76. tryptophan transaminase, EC 2.6.1.57, 2.6.1.7
   keto-phenylpyruvate + L-tryptophan → indole-3-pyruvate + L-phenylalanine  (cytoplasm)
   Genes: ARO9

77. indole-3-pyruvate decarboxylase, EC 4.1.1.-, 4.1.1.1, 4.1.1.43, 4.1.1.74
   H+ + indole-3-pyruvate → carbon dioxide + indol-3-ylacetaldehyde  (cytoplasm)
   Genes: PDC6 or PDC1 or PDC5

78. aldehyde dehydrogenase (tryptophol, NAD), EC 1.1.1.-, 1.1.1.1, 1.1.1.284
   H+ + indol-3-ylacetaldehyde + NADH → NAD + tryptophol  (cytoplasm)
   Genes: ADH5 or SFA1 or ADH1

79. L-erythro-4-hydroxyglutamate:2-oxoglutarate aminotransferase, EC 2.6.1.1
   2-oxoglutarate + erythro-4-hydroxy-L-glutamic acid → 4-hydroxy-2-oxoglutarate + L-glutamate  (cytoplasm)
   Genes: AAT2

80. ornithine transaminase, EC 2.6.1.13
   2-oxoglutarate + ornithine → L-glutamate + L-glutamic 5-semialdehyde  (cytoplasm)
   Genes: CAR2

81. tryptophan transaminase, EC 2.6.1.39, 2.6.1.57
   2-oxoglutarate + L-tryptophan → indole-3-pyruvate + L-glutamate  (cytoplasm)
   Genes: ARO8

82. phosphoenolpyruvate carboxykinase, EC 4.1.1.49
   ATP + oxaloacetate → ADP + carbon dioxide + phosphoenolpyruvate  (cytoplasm)
   Genes: PCK1

83. 3-deoxy-D-arabino-heptulosonate 7-phosphate synthetase, EC 2.5.1.54
   D-erythrose 4-phosphate + H2O + phosphoenolpyruvate → 7-phospho-2-dehydro-3-deoxy-D-arabino-heptonic acid + phosphate  (cytoplasm)
   Genes: ARO4 or ARO3

84. 3-dehydroquinate synthase, EC 1.1.1.25, 2.5.1.19, 2.7.1.71, 4.2.1.10, 4.2.3.4
   7-phospho-2-dehydro-3-deoxy-D-arabino-heptonic acid → 3-dehydroquinate + phosphate  (cytoplasm)
   Genes: ARO1

85. 3-dehydroquinate dehydratase, EC 1.1.1.25, 2.5.1.19, 2.7.1.71, 4.2.1.10, 4.2.3.4
   3-dehydroquinate → 3-dehydroshikimate + H2O  (cytoplasm)
   Genes: ARO1

86. shikimate dehydrogenase, EC 1.1.1.25, 2.5.1.19, 2.7.1.71, 4.2.1.10, 4.2.3.4
   3-dehydroshikimate + H+ + NADPH → NADP(+) + shikimate  (cytoplasm)
   Genes: ARO1

87. shikimate kinase, EC 1.1.1.25, 2.5.1.19, 2.7.1.71, 4.2.1.10, 4.2.3.4
   ATP + shikimate → 3-phosphoshikimic acid + ADP + H+  (cytoplasm)
   Genes: ARO1

88. 3-phosphoshikimate 1-carboxyvinyltransferase, EC 1.1.1.25, 2.5.1.19, 2.7.1.71, 4.2.1.10, 4.2.3.4
   3-phosphoshikimic acid + phosphoenolpyruvate → 5-O-(1-carboxyvinyl)-3-phosphoshikimic acid + phosphate  (cytoplasm)
   Genes: ARO1

89. chorismate synthase, EC 4.2.3.5
   5-O-(1-carboxyvinyl)-3-phosphoshikimic acid → chorismate + phosphate  (cytoplasm)
   Genes: ARO2

90. anthranilate synthase, EC 4.1.3.27
   chorismate + L-glutamine → anthranilate + H+ + L-glutamate + pyruvate  (cytoplasm)
   Genes: TRP2 and TRP3

91. chorismate mutase, EC 5.4.99.5
   chorismate → prephenate  (cytoplasm)
   Genes: ARO7

92. prephenate dehydratase, EC 4.2.1.51
   H+ + prephenate → carbon dioxide + H2O + keto-phenylpyruvate  (cytoplasm)
   Genes: PHA2
   Note: NOTES: MetaNetX ID curated (PR #220)

93. enolase, EC 4.2.1.11
   2-phospho-D-glyceric acid ⇌ H2O + phosphoenolpyruvate  (cytoplasm)
   Genes: ERR2 or ENO1 or ENO2 or ERR3 or ERR1

94. pyruvate kinase, EC 2.7.1.40
   ADP + H+ + phosphoenolpyruvate → ATP + pyruvate  (cytoplasm)
   Genes: CDC19 or PYK2

95. saccharopine dehydrogenase (NAD, L-lysine forming), EC 1.5.1.7
   H2O + L-saccharopine + NAD → 2-oxoglutarate + H+ + L-lysine + NADH  (cytoplasm)
   Genes: LYS1

96. phosphoserine phosphatase (L-serine), EC 3.1.3.3
   3-phospho-serine + H2O → L-serine + phosphate  (cytoplasm)
   Genes: SER2

97. cystathionine beta-synthase, EC 4.2.1.22
   L-homocysteine + L-serine → H2O + L-cystathionine  (cytoplasm)
   Genes: CYS4

98. cystathionine g-lyase, EC 4.4.1.1
   H2O + L-cystathionine → 2-oxobutanoate + ammonium + L-cysteine  (cytoplasm)
   Genes: CYS3

99. cystathionine gamma-synthase, EC 2.5.1.48
   L-cysteine + O-acetyl-L-homoserine → acetate + H+ + L-cystathionine  (cytoplasm)
   Genes: STR2

100. O-succinylhomoserine lyase (L-cysteine), EC 4.4.1.1
   L-cysteine + O-succinyl-L-homoserine ⇌ H+ + L-cystathionine + succinate  (cytoplasm)
   Genes: HSU1 or YML082W or CYS3

101. L-serine deaminase, EC 4.3.1.17, 4.3.1.19
   L-serine → ammonium + pyruvate  (cytoplasm)
   Genes: CHA1

102. phosphoglycerate mutase, EC 5.4.2.11
   3-phosphonato-D-glycerate(3-) ⇌ 2-phospho-D-glyceric acid  (cytoplasm)
   Genes: YOR283W or GPM1

103. transaldolase, EC 2.2.1.2
   glyceraldehyde 3-phosphate + sedoheptulose 7-phosphate ⇌ D-erythrose 4-phosphate + D-fructose 6-phosphate  (cytoplasm)
   Genes: NQM1 or TAL1

104. transketolase 2, EC 2.2.1.1
   D-erythrose 4-phosphate + D-xylulose 5-phosphate ⇌ D-fructose 6-phosphate + glyceraldehyde 3-phosphate  (cytoplasm)
   Genes: TKL2 or TKL1

105. glucose-6-phosphate isomerase, EC 5.3.1.9
   D-glucose 6-phosphate ⇌ D-fructose 6-phosphate  (cytoplasm)
   Genes: PGI1
   Note: NOTES: alternative MetaNetX ID MNXR130328 (PR #220)

106. glutamine-fructose-6-phosphate transaminase, EC 2.6.1.16
   D-fructose 6-phosphate + L-glutamine → alpha-D-glucosamine 6-phosphate + L-glutamate  (cytoplasm)
   Genes: YMR084W or GFA1
   Note: NOTES: alternative MetaNetX ID MNXR124393 (PR #220)

107. phosphoglucosamine mutase, EC 5.4.2.3
   alpha-D-glucosamine 1-phosphate ⇌ alpha-D-glucosamine 6-phosphate  (cytoplasm)
   Genes: PCM1

108. mannose-6-phosphate isomerase, EC 5.3.1.8
   D-mannose 6-phosphate ⇌ D-fructose 6-phosphate  (cytoplasm)
   Genes: PMI40
   Note: NOTES: alternative MetaNetX ID MNXR124423 (PR #220)

109. phosphofructokinase, EC 2.7.1.11
   ATP + D-fructose 6-phosphate → ADP + D-fructose 1,6-bisphosphate + H+  (cytoplasm)
   Genes: PFK2 or (PFK1 and PFK2)

110. fructose-bisphosphatase, EC 3.1.3.11
   D-fructose 1,6-bisphosphate + H2O → D-fructose 6-phosphate + phosphate  (cytoplasm)
   Genes: FBP1
   Note: NOTES: alternative MetaNetX ID MNXR144209 (PR #220)

111. transketolase 1, EC 2.2.1.1
   D-xylulose 5-phosphate + ribose-5-phosphate ⇌ glyceraldehyde 3-phosphate + sedoheptulose 7-phosphate  (cytoplasm)
   Genes: TKL2 or TKL1

112. phosphofructokinase (s7p), EC 2.7.1.11
   ATP + sedoheptulose 7-phosphate → ADP + H+ + sedoheptulose 1,7-bisphosphate  (cytoplasm)
   Genes: PFK2 or (PFK1 and PFK2)

113. sedoheptulose bisphosphatase, EC 3.1.3.37
   H2O + sedoheptulose 1,7-bisphosphate → phosphate + sedoheptulose 7-phosphate  (cytoplasm)
   Genes: SHB17
   Note: NOTES: model.S(610,855) curated (PR #222)

114. phosphoribosylpyrophosphate amidotransferase, EC 2.4.2.14
   H2O + L-glutamine + PRPP → 5-phosphoribosylamine + diphosphate + L-glutamate  (cytoplasm)
   Genes: ADE4

115. ribulose 5-phosphate 3-epimerase, EC 5.1.3.1
   D-ribulose 5-phosphate ⇌ D-xylulose 5-phosphate  (cytoplasm)
   Genes: RPE1

116. S-adenosyl-methionine delta-24-sterol-c-methyltransferase, EC 2.1.1.41
   S-adenosyl-L-methionine + zymosterol → fecosterol + H+ + S-adenosyl-L-homocysteine  (cytoplasm)
   Genes: ERG6

117. C-8 sterol isomerase, EC 5.-.-.-
   fecosterol → episterol  (cytoplasm)
   Genes: ERG2

118. C-5 sterol desaturase, EC 1.14.19.20
   episterol + H+ + NADPH + oxygen → ergosta-5,7,24(28)-trien-3beta-ol + 2 H2O + NADP(+)  (cytoplasm)
   Genes: ERG3

119. C-22 sterol desaturase (NADP), EC 1.14.19.41
   ergosta-5,7,24(28)-trien-3beta-ol + H+ + NADPH + oxygen → ergosta-5,7,22,24(28)-tetraen-3beta-ol + 2 H2O + NADP(+)  (cytoplasm)
   Genes: ERG5

120. isopentenyl-diphosphate D-isomerase, EC 5.3.3.2
   isopentenyl diphosphate ⇌ prenyl diphosphate(3-)  (cytoplasm)
   Genes: IDI1

121. mevalonate kinase (ctp), EC 2.7.1.36
   (R)-mevalonate + CTP → (R)-5-phosphomevalonic acid + CDP + H+  (cytoplasm)
   Genes: ERG12

122. nucleoside diphosphate kinase, EC 2.7.4.6
   ATP + CDP → ADP + CTP  (cytoplasm)
   Genes: YNK1

123. mevalonate kinase (gtp), EC 2.7.1.36
   (R)-mevalonate + GTP → (R)-5-phosphomevalonic acid + GDP + H+  (cytoplasm)
   Genes: ERG12

124. mevalonate kinase (UTP), EC 2.7.1.36
   (R)-mevalonate + UTP → (R)-5-phosphomevalonic acid + H+ + UDP  (cytoplasm)
   Genes: ERG12

125. homoserine O-trans-acetylase, EC 2.3.1.31
   acetyl-CoA + L-homoserine → coenzyme A + O-acetyl-L-homoserine  (cytoplasm)
   Genes: MET2

126. O-acetylhomoserine (thiol)-lyase, EC 2.5.1.47, 2.5.1.49
   methanethiol + O-acetyl-L-homoserine → acetate + H+ + L-methionine  (cytoplasm)
   Genes: MET17

127. O-acetylhomoserine (thiol)-lyase, EC 2.5.1.47, 2.5.1.49
   hydrogen sulfide + O-acetyl-L-homoserine → acetate + L-homocysteine  (cytoplasm)
   Genes: MET17
   Note: NOTES: model.S(601,655) curated (PR #222)

128. 2-oxo-4-methyl-3-carboxypentanoate decarboxylation, EC 2.6.1.42
   (2S)-2-isopropyl-3-oxosuccinate + H+ → 4-methyl-2-oxopentanoate + carbon dioxide  (mitochondrion)
   Genes: BAT1

129. leucine transaminase, EC 2.6.1.42
   2-oxoglutarate + L-leucine ⇌ 4-methyl-2-oxopentanoate + L-glutamate  (mitochondrion)
   Genes: BAT1

130. acteylornithine transaminase, EC 2.6.1.11
   2-acetamido-5-oxopentanoate + L-glutamate → 2-oxoglutarate + N(2)-acetyl-L-ornithine  (mitochondrion)
   Genes: ARG8

131. ornithine transacetylase, EC 2.3.1.1, 2.3.1.35
   L-glutamate + N(2)-acetyl-L-ornithine → N-acetyl-L-glutamate + ornithine  (mitochondrion)
   Genes: ARG7

132. acetylglutamate kinase, EC 1.2.1.38, 2.7.2.8
   ATP + N-acetyl-L-glutamate → ADP + N-acetyl-L-gamma-glutamyl phosphate  (mitochondrion)
   Genes: ARG56

133. N-acetyl-g-glutamyl-phosphate reductase, EC 1.2.1.38, 2.7.2.8
   H+ + N-acetyl-L-gamma-glutamyl phosphate + NADPH → 2-acetamido-5-oxopentanoate + NADP(+) + phosphate  (mitochondrion)
   Genes: ARG56

134. aldehyde dehydrogenase (acetylaldehyde, NADP), EC 1.2.1.5
   acetaldehyde + H2O + NADP(+) → acetate + 2 H+ + NADPH  (mitochondrion)
   Genes: ALD5 or ALD4

135. acetyl-CoA synthetase, EC 6.2.1.1
   acetate + ATP + coenzyme A → acetyl-CoA + AMP + diphosphate  (mitochondrion)
   Genes: ACS1

136. acetyl-CoA C-acetyltransferase, EC 2.3.1.9
   2 acetyl-CoA ⇌ acetoacetyl-CoA + coenzyme A  (mitochondrion)
   Genes: ERG10

137. hydroxymethylglutaryl CoA synthase, EC 2.3.3.10
   acetoacetyl-CoA + acetyl-CoA + H2O → 3-hydroxy-3-methylglutaryl-CoA + coenzyme A + H+  (mitochondrion)
   Genes: ERG13

138. citrate synthase, EC 2.3.3.1
   acetyl-CoA + H2O + oxaloacetate → citrate + coenzyme A + H+  (mitochondrion)
   Genes: CIT1 or CIT3

139. citrate to cis-aconitate(3-), EC 4.2.1.3
   citrate ⇌ cis-aconitate + H2O  (mitochondrion)
   Genes: ACO1

Subsystem: Biosynthesis of antibiotics